A KEGG organism pathway
Organism: Neisseria meningitidis G2136 (serogroup B) (Prokaryotes > Bacteria > Betaproteobacteria > Neisseria)
Projected from a reference pathway through KEGG orthologs, so not all of it need apply to this organism.
Only part of this genome's gene assignments is listed here.

Reactions
di-trans,poly-cis-Undecaprenyl diphosphate => di-trans,poly-cis-Undecaprenyl phosphate. di-trans,poly-cis-Undecaprenyl diphosphate + H2O <=> di-trans,poly-cis-Undecaprenyl phosphate + Orthophosphate (R05627, EC 3.6.1.27). Catalysed by undecaprenyl-diphosphatase: uppP (NMBG2136_1696).

The pathway described above: Teichoic acid biosynthesis - Neisseria meningitidis G2136 (serogroup B)
KEGG pathway nmd00552
Class: Metabolism > Glycan biosynthesis and metabolism
